Ascorbate and aldarate metabolism in an organism or community that the file does not name
Subsystem of Leaf67 (apachecolab/GEM-Generation-Pipeline), a genome-scale metabolic model of an organism or community that the file does not name. It holds 3 reactions and 2 genes.

1. 2,5-diketo-D-gluconate reductase
   2,5-diketo-D-gluconate + H+ + NADPH → 2-Dehydro-L-gulonate + NADP+  (cytosol)
   Genes: WP_056003316.1

2. Galactarate dehydratase, EC 4.2.1.42
   D-Galactarate → 5-Dehydro-4-deoxy-D-glucarate + H_2O  (cytosol)
   Genes: WP_055998315.1

3. 5 dehydro 4 deoxyglucarate dehydratase   decarboxylating
   5-Dehydro-4-deoxy-D-glucarate + H+ → 2 5 Dioxopentanoate + CO_2 + H_2O  (cytosol)